One subsystem of Tepidimicrobiaceae_MAG_10_testmultiplegenomes (TheMEMOLab/SalmonMicrobialGenomeAtlas_SMGA), a genome-scale metabolic model of an organism or community that the file does not name: 40 reactions and 24 genes.

1. N-Acetyl-D-glucosamine(anhydrous)N-Acetylmuramyl-tripeptide amidase
   N-Acetyl-D-glucosamine(anhydrous)N-Acetylmuramyl-tripeptide + H2O → L-alanine-D-glutamate-meso-2,6-diaminoheptanedioate + N-Acetyl-D-glucosamine(anhydrous)N-Acetylmuramic acid  (cytosol)
   Genes: Tepidimicrobiaceae_MAG_10__testmultiplegenomes.RAST.CDS.634 or Tepidimicrobiaceae_MAG_10__testmultiplegenomes.RAST.CDS.623

2. L-alanyl-gamma-glutamate epimerase, EC 5.1.1.20
   L-alanine-D-glutamate ⇌ L-alanine-L-glutamate  (cytosol)
   Genes: Tepidimicrobiaceae_MAG_10__testmultiplegenomes.RAST.CDS.188

3. anhydrous-N-Acetylmuramyl-tripeptide amidase
   1,6-anhydrous-N-Acetylmuramyl-tripeptide + H2O → L-alanine-D-glutamate-meso-2,6-diaminoheptanedioate + 1,6-anhydrous-N-Acetylmuramate  (cytosol)
   Genes: Tepidimicrobiaceae_MAG_10__testmultiplegenomes.RAST.CDS.623 or Tepidimicrobiaceae_MAG_10__testmultiplegenomes.RAST.CDS.634

4. anhydrous-N-Acetylmuramyl-tetrapeptide amidase
   1,6-anhydrous-N-Acetylmuramyl-tetrapeptide + H2O → L-alanine-D-glutamate-meso-2,6-diaminoheptanedioate-D-alanine + 1,6-anhydrous-N-Acetylmuramate  (cytosol)
   Genes: Tepidimicrobiaceae_MAG_10__testmultiplegenomes.RAST.CDS.634 or Tepidimicrobiaceae_MAG_10__testmultiplegenomes.RAST.CDS.623

5. glucosamine-1-phosphate N-acetyltransferase, EC 2.3.1.157, 2.3.1.4
   Acetyl-CoA + D-Glucosamine 1-phosphate → N-Acetyl-D-glucosamine 1-phosphate + CoA + H+  (cytosol)
   Genes: Tepidimicrobiaceae_MAG_10__testmultiplegenomes.RAST.CDS.395 and Tepidimicrobiaceae_MAG_10__testmultiplegenomes.RAST.CDS.395

6. glutamine synthetase (uaaAgld), EC 6.3.1.2
   ATP + Ammonium + Undecaprenyl-diphospho-N-acetylmuramoyl-(N-acetylglucosamine)-L-alanyl-D-glutamyl-L-lysyl-D-alanyl-D-alanine → ADP + H+ + phosphate + Undecaprenyl-diphospho-N-acetylmuramoyl-(N-acetylglucosamine)-L-alanyl-D-glutaminyl-L-lysyl-D-alanyl-D-alanine  (cytosol)
   Genes: Tepidimicrobiaceae_MAG_10__testmultiplegenomes.RAST.CDS.551

7. murein D,D-carboxypeptidase (murein5px4p) (periplasm)
   H2O + two disacharide linked murein units, pentapeptide crosslinked tetrapeptide (A2pm->D-ala) (middle of chain) ⇌ D-alanine + two disacharide linked murein units, tetrapeptide corsslinked tetrapeptide (A2pm->D-ala) (middle of chain)  (cytosol)
   Genes: Tepidimicrobiaceae_MAG_10__testmultiplegenomes.RAST.CDS.415 or Tepidimicrobiaceae_MAG_10__testmultiplegenomes.RAST.CDS.1029 or Tepidimicrobiaceae_MAG_10__testmultiplegenomes.RAST.CDS.882

8. murein D,D-carboxypeptidase (murein5p4p) (periplasm)
   H2O + two linked disacharide pentapeptide and tetrapeptide murein units (uncrosslinked, middle of chain) ⇌ D-alanine + two linked disacharide tetrapeptide murein units (uncrosslinked, middle of chain)  (cytosol)
   Genes: Tepidimicrobiaceae_MAG_10__testmultiplegenomes.RAST.CDS.415 or Tepidimicrobiaceae_MAG_10__testmultiplegenomes.RAST.CDS.1029 or Tepidimicrobiaceae_MAG_10__testmultiplegenomes.RAST.CDS.882

9. murein D,D-endopeptidase (murein4px4px4p) (periplasm)
   H2O + three disacharide linked murein units (tetrapeptide crosslinked tetrapeptide (A2pm->D-ala) & tetrapeptide corsslinked tetrapepti... <Preview truncated at 128 characters> ⇌ three disacharide linked murein units (tetrapeptide crosslinked tetrapeptide (A2pm->D-ala), one uncrosslinked tetrapaptide) (mid... <Preview truncated at 128 characters>  (cytosol)
   Genes: Tepidimicrobiaceae_MAG_10__testmultiplegenomes.RAST.CDS.415 or Tepidimicrobiaceae_MAG_10__testmultiplegenomes.RAST.CDS.1029 or Tepidimicrobiaceae_MAG_10__testmultiplegenomes.RAST.CDS.882

10. phosphoglucosamine mutase, EC 5.4.2.10
   D-Glucosamine 1-phosphate ⇌ D-Glucosamine 6-phosphate  (cytosol)
   Genes: Tepidimicrobiaceae_MAG_10__testmultiplegenomes.RAST.CDS.1186

11. Polyglycerol-phosphate alpha-glucosyltransferase
   Prenol-45n teichoic acid + 45 UDPglucose ⇌ 45 H+ + Prenol-45n teichoic acid-glucose substituted + 45 UDP  (cytosol)
   Genes: Tepidimicrobiaceae_MAG_10__testmultiplegenomes.RAST.CDS.377 or Tepidimicrobiaceae_MAG_10__testmultiplegenomes.RAST.CDS.217

12. DTDP-4-Dehydrorhamnose 3, 5-Epimerase, EC 5.1.3.13
   dTDP-4-dehydro-6-deoxy-alpha-D-glucose(2-) → dTDP-4-dehydro-6-deoxy-L-mannose(2-)  (cytosol)

13. Myristoyl-lipoteichoic acid synthesis n=24 linked glucose substituted
   Myristoyllipoteichoic acid (n=24), linked, unsubstituted + 24 UDPglucose ⇌ 24 H+ + Myristoyllipoteichoic acid (n=24), linked, glucose substituted + 24 UDP  (cytosol)
   Genes: Tepidimicrobiaceae_MAG_10__testmultiplegenomes.RAST.CDS.377 or Tepidimicrobiaceae_MAG_10__testmultiplegenomes.RAST.CDS.217

14. Palmitoyl-lipoteichoic acid synthesis n=24 linked glucose substituted
   Palmitoyllipoteichoic acid (n=24), linked, unsubstituted + 24 UDPglucose ⇌ 24 H+ + Palmitoyllipoteichoic acid (n=24), linked, glucose substituted + 24 UDP  (cytosol)
   Genes: Tepidimicrobiaceae_MAG_10__testmultiplegenomes.RAST.CDS.217 or Tepidimicrobiaceae_MAG_10__testmultiplegenomes.RAST.CDS.377

15. Stearoyl-lipoteichoic acsd synthesis n=24 linked glucose substituted
   Stearoyllipoteichoic acid (n=24), linked, unsubstituted + 24 UDPglucose ⇌ 24 H+ + Stearoyllipoteichoic acid (n=24), linked, glucose substituted + 24 UDP  (cytosol)
   Genes: Tepidimicrobiaceae_MAG_10__testmultiplegenomes.RAST.CDS.377 or Tepidimicrobiaceae_MAG_10__testmultiplegenomes.RAST.CDS.217

16. Isotetradecanoyl-lipoteichoic acid synthesis n=24 linked glucose substituted
   Isotetradecanoyllipoteichoic acid (n=24), linked, unsubstituted + 24 UDPglucose ⇌ 24 H+ + Isotetradecanoyllipoteichoic acid (n=24), linked, glucose substituted + 24 UDP  (cytosol)
   Genes: Tepidimicrobiaceae_MAG_10__testmultiplegenomes.RAST.CDS.377 or Tepidimicrobiaceae_MAG_10__testmultiplegenomes.RAST.CDS.217

17. Isohexadecanoyl-lipoteichoic acid synthesis n=24 linked glucose substituted
   Isohexadecanoyllipoteichoic acid (n=24), linked, unsubstituted + 24 UDPglucose ⇌ 24 H+ + Isohexadecanoyllipoteichoic acid (n=24), linked, glucose substituted + 24 UDP  (cytosol)
   Genes: Tepidimicrobiaceae_MAG_10__testmultiplegenomes.RAST.CDS.377 or Tepidimicrobiaceae_MAG_10__testmultiplegenomes.RAST.CDS.217

18. myristoyl-lipoteichoic acid synthesis (n=24), linked, N-acetylglucosamine substituted
   Myristoyllipoteichoic acid (n=24), linked, unsubstituted + 24 UDP-N-acetyl-alpha-D-glucosamine(2-) ⇌ 24 H+ + Myristoyllipoteichoic acid (n=24), linked, N-acetyl-D-glucosamine + 24 UDP  (cytosol)
   Genes: Tepidimicrobiaceae_MAG_10__testmultiplegenomes.RAST.CDS.386

19. palmitoyl-lipoteichoic acid synthesis (n=24), linked, N-acetylglucosamine substituted
   Palmitoyllipoteichoic acid (n=24), linked, unsubstituted + 24 UDP-N-acetyl-alpha-D-glucosamine(2-) ⇌ 24 H+ + Palmitoyllipoteichoic acid (n=24), linked, N-acetyl-D-glucosamine + 24 UDP  (cytosol)
   Genes: Tepidimicrobiaceae_MAG_10__testmultiplegenomes.RAST.CDS.386

20. stearoyl-lipoteichoic acid synthesis (n=24), linked, N-acetylglucosamine substituted
   Stearoyllipoteichoic acid (n=24), linked, unsubstituted + 24 UDP-N-acetyl-alpha-D-glucosamine(2-) ⇌ 24 H+ + Stearoyllipoteichoic acid (n=24), linked, N-acetyl-D-glucosamine + 24 UDP  (cytosol)
   Genes: Tepidimicrobiaceae_MAG_10__testmultiplegenomes.RAST.CDS.386

21. anteisopentadecanoyl-lipoteichoic acid synthesis (n=24), linked, N-acetylglucosamine substituted
   Anteisopentadecanoyllipoteichoic acid (n=24), linked, unsubstituted + 24 UDP-N-acetyl-alpha-D-glucosamine(2-) ⇌ Anteisopentadecanoyllipoteichoic acid (n=24), linked, N-acetyl-D-glucosamine + 24 H+ + 24 UDP  (cytosol)
   Genes: Tepidimicrobiaceae_MAG_10__testmultiplegenomes.RAST.CDS.386

22. isotetradecanoyl-lipoteichoic acid synthesis (n=24), linked, N-acetylglucosamine substituted
   Isotetradecanoyllipoteichoic acid (n=24), linked, unsubstituted + 24 UDP-N-acetyl-alpha-D-glucosamine(2-) ⇌ 24 H+ + Isotetradecanoyllipoteichoic acid (n=24), linked, N-acetyl-D-glucosamine + 24 UDP  (cytosol)
   Genes: Tepidimicrobiaceae_MAG_10__testmultiplegenomes.RAST.CDS.386

23. isopentadecanoyl-lipoteichoic acid synthesis (n=24), linked, N-acetylglucosamine substituted
   Isopentadecanoyllipoteichoic acid (n=24), linked, unsubstituted + 24 UDP-N-acetyl-alpha-D-glucosamine(2-) ⇌ 24 H+ + Isopentadecanoyllipoteichoic acid (n=24), linked, N-acetyl-D-glucosamine + 24 UDP  (cytosol)
   Genes: Tepidimicrobiaceae_MAG_10__testmultiplegenomes.RAST.CDS.386

24. isohexadecanoyl-lipoteichoic acid synthesis (n=24), linked, N-acetylglucosamine substituted
   Isohexadecanoyllipoteichoic acid (n=24), linked, unsubstituted + 24 UDP-N-acetyl-alpha-D-glucosamine(2-) ⇌ 24 H+ + Isohexadecanoyllipoteichoic acid (n=24), linked, N-acetyl-D-glucosamine + 24 UDP  (cytosol)
   Genes: Tepidimicrobiaceae_MAG_10__testmultiplegenomes.RAST.CDS.386

25. UDP-N-acetylmuramoyl-L-alanyl-D-glutamyl-L-lysine:alanyl-D-alanine
   D-Alanyl-D-alanine + ATP + UDP-N-acetylmuramoyl-L-alanyl-gamma-D-glutamyl-L-lysine ⇌ ADP + H+ + phosphate + UDP-N-acetylmuramoyl-L-alanyl-gamma-D-glutamyl-L-lysyl-D-alanyl-D-alanine  (cytosol)
   Genes: Tepidimicrobiaceae_MAG_10__testmultiplegenomes.RAST.CDS.598 or Tepidimicrobiaceae_MAG_10__testmultiplegenomes.RAST.CDS.299

26. phospho-N-acetylmuramoyl-pentapeptide-transferase (gamma-glutamate), EC 2.7.8.13
   UDP-N-acetylmuramoyl-L-alanyl-gamma-D-glutamyl-L-lysyl-D-alanyl-D-alanine + Undecaprenyl phosphate → Undecaprenyl-diphospho-N-acetylmuramoyl-L-alanyl-gamma-D-glutamyl-L-lysyl-D-alanyl-D-alanine + UMP  (cytosol)
   Genes: Tepidimicrobiaceae_MAG_10__testmultiplegenomes.RAST.CDS.1682

27. UDP-N-acetylglucosamine-N-acetylmuramyl-(pentapeptide)pyrophosphoryl-undecaprenol N-acetylglucosamine transferase, EC 2.4.1.227
   Undecaprenyl-diphospho-N-acetylmuramoyl-L-alanyl-gamma-D-glutamyl-L-lysyl-D-alanyl-D-alanine + UDP-N-acetyl-alpha-D-glucosamine(2-) → H+ + Undecaprenyl-diphospho-N-acetylmuramoyl-(N-acetylglucosamine)-L-alanyl-gamma-D-glutamyl-L-lysyl-D-alanyl-D-alanine + UDP  (cytosol)
   Genes: Tepidimicrobiaceae_MAG_10__testmultiplegenomes.RAST.CDS.1679

28. glutamine synthetase (uaaGgla), EC 6.3.1.2, 6.3.5.-
   ATP + Ammonium + Undecaprenyl-diphospho-N-acetylmuramoyl-(N-acetylglucosamine)-L-alanyl-gamma-D-glutamyl-L-lysyl-D-alanyl-D-alanine → ADP + H+ + phosphate + Undecaprenyl-diphospho-N-acetylmuramoyl-(N-acetylglucosamine)-L-alanyl-D-isoglutaminyl-L-lysyl-D-alanyl-D-alanine  (cytosol)
   Genes: Tepidimicrobiaceae_MAG_10__testmultiplegenomes.RAST.CDS.551

29. UDP-N-acetylenolpyruvoylglucosamine reductase, EC 1.3.1.98
   H+ + NADPH + UDP-N-acetyl-3-O-(1-carboxyvinyl)-D-glucosamine → NADP+ + UDP-N-acetylmuramate  (cytosol)
   Genes: Tepidimicrobiaceae_MAG_10__testmultiplegenomes.RAST.CDS.348

30. UDP-N-acetylmuramoyl-L-alanine synthetase, EC 6.3.2.8
   L-alanine + ATP + UDP-N-acetylmuramate → ADP + H+ + phosphate + UDP-N-acetylmuramoyl-L-alanine  (cytosol)
   Genes: Tepidimicrobiaceae_MAG_10__testmultiplegenomes.RAST.CDS.398

31. UDP-N-acetylmuramoyl-L-alanyl-D-glutamate synthetase, EC 6.3.2.9
   ATP + D-Glutamate + UDP-N-acetylmuramoyl-L-alanine → ADP + H+ + phosphate + UDP-N-acetylmuramoyl-L-alanyl-D-glutamate  (cytosol)
   Genes: Tepidimicrobiaceae_MAG_10__testmultiplegenomes.RAST.CDS.1681

32. UDP-N-acetylmuramoyl-L-alanyl-D-glutamyl-meso-2,6-diaminopimelate synthetase, EC 6.3.2.13
   meso-2,6-Diaminoheptanedioate + ATP + UDP-N-acetylmuramoyl-L-alanyl-D-glutamate → ADP + H+ + phosphate + UDP-N-acetylmuramoyl-L-alanyl-D-gamma-glutamyl-meso-2,6-diaminopimelate  (cytosol)
   Genes: Tepidimicrobiaceae_MAG_10__testmultiplegenomes.RAST.CDS.1406 or Tepidimicrobiaceae_MAG_10__testmultiplegenomes.RAST.CDS.1509

33. UDP-N-acetylmuramoyl-L-alanyl-D-glutamyl-meso-2,6-diaminopimeloyl-D-alanyl-D-alanine synthetase, EC 6.3.2.10
   D-Alanyl-D-alanine + ATP + UDP-N-acetylmuramoyl-L-alanyl-D-gamma-glutamyl-meso-2,6-diaminopimelate → ADP + H+ + phosphate + UDP-N-acetylmuramoyl-L-alanyl-D-glutamyl-meso-2,6-diaminopimeloyl-D-alanyl-D-alanine  (cytosol)
   Genes: (Tepidimicrobiaceae_MAG_10__testmultiplegenomes.RAST.CDS.598 or Tepidimicrobiaceae_MAG_10__testmultiplegenomes.RAST.CDS.299) or Tepidimicrobiaceae_MAG_10__testmultiplegenomes.RAST.CDS.750

34. phospho-N-acetylmuramoyl-pentapeptide-transferase (meso-2,6-diaminopimelate), EC 2.7.8.13
   Undecaprenyl phosphate + UDP-N-acetylmuramoyl-L-alanyl-D-glutamyl-meso-2,6-diaminopimeloyl-D-alanyl-D-alanine → Undecaprenyl-diphospho-N-acetylmuramoyl-L-alanyl-D-glutamyl-meso-2,6-diaminopimeloyl-D-alanyl-D-alanine + UMP  (cytosol)
   Genes: Tepidimicrobiaceae_MAG_10__testmultiplegenomes.RAST.CDS.1682

35. UDP-N-acetylglucosamine-N-acetylmuramyl-(pentapeptide)pyrophosphoryl-undecaprenol N-acetylglucosamine transferase, EC 2.4.1.227
   UDP-N-acetyl-alpha-D-glucosamine(2-) + Undecaprenyl-diphospho-N-acetylmuramoyl-L-alanyl-D-glutamyl-meso-2,6-diaminopimeloyl-D-alanyl-D-alanine → H+ + Undecaprenyl-diphospho-N-acetylmuramoyl-(N-acetylglucosamine)-L-ala-D-glu-meso-2,6-diaminopimeloyl-D-ala-D-ala + UDP  (cytosol)
   Genes: Tepidimicrobiaceae_MAG_10__testmultiplegenomes.RAST.CDS.1679

36. glutamine synthetase (uaagmda), EC 6.3.1.2
   ATP + Ammonium + Undecaprenyl-diphospho-N-acetylmuramoyl-(N-acetylglucosamine)-L-ala-D-glu-meso-2,6-diaminopimeloyl-D-ala-D-ala → ADP + H+ + phosphate + Undecaprenyl-diphospho-N-acetylmuramoyl-(N-acetylglucosamine)-L-alanyl-D-glutaminyl-meso-2,6-diaminopimeloyl-D-alanyl-D-alanine  (cytosol)
   Genes: Tepidimicrobiaceae_MAG_10__testmultiplegenomes.RAST.CDS.551

37. Peptidoglycan subunit synthesis
   Peptidoglycan polymer (n-1 subunits) + H+ + Undecaprenyl-diphospho-N-acetylmuramoyl-(N-acetylglucosamine)-L-ala-D-glu-meso-2,6-diaminopimeloyl-D-ala-D-ala → Peptidoglycan polymer (n subunits) + CO2 + Undecaprenyl diphosphate  (cytosol)

38. undecaprenyl-diphosphatase
   H2O + Undecaprenyl diphosphate → H+ + phosphate + Undecaprenyl phosphate  (cytosol)
   Genes: Tepidimicrobiaceae_MAG_10__testmultiplegenomes.RAST.CDS.430

39. UDP-N-acetylglucosamine:undecaprenylphosphate N-acetylglucosamine -1-phosphate transferase
   UDP-N-acetyl-alpha-D-glucosamine(2-) + Undecaprenyl phosphate → UMP + Undecaprenyl diphospho N-acetyl-glucosamine  (cytosol)
   Genes: Tepidimicrobiaceae_MAG_10__testmultiplegenomes.RAST.CDS.386

40. UDP-N-acetylmuramoyl-L-alanyl-D-gamma-glutamyl-meso-2,6-diaminopimelate-D-alanine L,D-carboxypeptidase
   H2O + UDP-N-acetylmuramoyl-L-alanyl-D-gamma-glutamyl-meso-2,6-diaminopimelate-D-alanine → D-alanine + UDP-N-acetylmuramoyl-L-alanyl-D-gamma-glutamyl-meso-2,6-diaminopimelate  (cytosol)
   Genes: Tepidimicrobiaceae_MAG_10__testmultiplegenomes.RAST.CDS.714

Genes: Tepidimicrobiaceae_MAG_10__testmultiplegenomes.RAST.CDS.386, Tepidimicrobiaceae_MAG_10__testmultiplegenomes.RAST.CDS.634, Tepidimicrobiaceae_MAG_10__testmultiplegenomes.RAST.CDS.623, Tepidimicrobiaceae_MAG_10__testmultiplegenomes.RAST.CDS.188, Tepidimicrobiaceae_MAG_10__testmultiplegenomes.RAST.CDS.395, Tepidimicrobiaceae_MAG_10__testmultiplegenomes.RAST.CDS.551, Tepidimicrobiaceae_MAG_10__testmultiplegenomes.RAST.CDS.415, Tepidimicrobiaceae_MAG_10__testmultiplegenomes.RAST.CDS.1029, Tepidimicrobiaceae_MAG_10__testmultiplegenomes.RAST.CDS.882, Tepidimicrobiaceae_MAG_10__testmultiplegenomes.RAST.CDS.1682, Tepidimicrobiaceae_MAG_10__testmultiplegenomes.RAST.CDS.1186, Tepidimicrobiaceae_MAG_10__testmultiplegenomes.RAST.CDS.377, Tepidimicrobiaceae_MAG_10__testmultiplegenomes.RAST.CDS.217, Tepidimicrobiaceae_MAG_10__testmultiplegenomes.RAST.CDS.1406, Tepidimicrobiaceae_MAG_10__testmultiplegenomes.RAST.CDS.1509, Tepidimicrobiaceae_MAG_10__testmultiplegenomes.RAST.CDS.598, Tepidimicrobiaceae_MAG_10__testmultiplegenomes.RAST.CDS.299, Tepidimicrobiaceae_MAG_10__testmultiplegenomes.RAST.CDS.1679, Tepidimicrobiaceae_MAG_10__testmultiplegenomes.RAST.CDS.1681, Tepidimicrobiaceae_MAG_10__testmultiplegenomes.RAST.CDS.398, Tepidimicrobiaceae_MAG_10__testmultiplegenomes.RAST.CDS.348, Tepidimicrobiaceae_MAG_10__testmultiplegenomes.RAST.CDS.430, Tepidimicrobiaceae_MAG_10__testmultiplegenomes.RAST.CDS.750, Tepidimicrobiaceae_MAG_10__testmultiplegenomes.RAST.CDS.714

Subsystem: Cell wall biosynthesis